Purine metabolism in Thiomicrospira aerophila AL3
Subsystem of KBase model GCF_000227665.2, a genome-scale metabolic model of Thiomicrospira aerophila AL3. It holds 30 reactions and 23 genes.
The model file names no subsystems; reactions are grouped by the subsystem or pathway that their identifiers have in BiGG, VMH, KEGG or MetaCyc, so a group may be only a fragment of its pathway.

reaction | equation | compartment | EC | gene rule | PMID
rxn00242_c0: guanosine-3',5'-bis(diphosphate) 3'-diphosphohydrolase | H2O + Guanosine 3',5'-bis(diphosphate) => PPi + GDP | cytosol | 3.1.7.2 | THIAE_RS00310 | -
rxn00097_c0: ATP:AMP phosphotransferase | ATP + AMP + H+ <=> 2 ADP | cytosol | 2.7.4.3 | THIAE_RS00190 | -
rxn02938_c0: 1-(5-Phospho-D-ribosyl)-5-amino-4-imidazolecarboxylate carboxy-lyase | H+ + 5'-Phosphoribosyl-4-carboxy-5-aminoimidazole => CO2 + AIR | cytosol | 4.1.1.21 | (THIAE_RS08245 and THIAE_RS08240) or THIAE_RS08245 or THIAE_RS08240 | -
rxn02937_c0: 2-(Formamido)-N1-(5-phosphoribosyl)acetamidine cyclo-ligase (ADP-forming) | ATP + 5'-Phosphoribosylformylglycinamidine <=> ADP + Phosphate + H+ + AIR | cytosol | 6.3.3.1 | THIAE_RS06480 | -
rxn04457_c0: rxn04457 | 5-Hydroxy-2-oxo-4-ureido-2,5-dihydro-1H-imidazole-5-carboxylate => CO2 + (R)-Allantoin | cytosol | - | - | -
rxn00139_c0: AMP:diphosphate phospho-D-ribosyltransferase | PRPP + Adenine => PPi + AMP + H+ | cytosol | 2.4.2.7, 2.4.2.8 | THIAE_RS10215 | -
rxn00790_c0: 5-phosphoribosylamine:diphosphate phospho-alpha-D-ribosyltransferase (glutamate-amidating) | H2O + L-Glutamine + PRPP => PPi + L-Glutamate + H+ + 5-Phosphoribosylamine | cytosol | 2.4.2.14 | THIAE_RS06275 | -
rxn02895_c0: 5-Phospho-D-ribosylamine:glycine ligase (ADP-forming) | ATP + Glycine + 5-Phosphoribosylamine => ADP + Phosphate + H+ + GAR | cytosol | 6.3.4.13 | THIAE_RS07965 | -
rxn03004_c0: 10-Formyltetrahydrofolate:5'-phosphoribosylglycinamide formyltransferase | 10-Formyltetrahydrofolate + GAR <=> H+ + Tetrahydrofolate + N-Formyl-GAR | cytosol | 2.1.2.2 | THIAE_RS06485 | -
rxn03137_c0: 10-Formyltetrahydrofolate:5'-phosphoribosyl-5-amino-4-imidazolecarboxamide formyltransferase | 10-Formyltetrahydrofolate + AICAR <=> Tetrahydrofolate + FAICAR | cytosol | 2.1.2.3 | THIAE_RS07960 | -
rxn00832_c0: IMP 1,2-hydrolase (decyclizing) | H2O + IMP <=> FAICAR | cytosol | 2.1.2.3, 3.5.4.10 | THIAE_RS07960 | -
rxn03084_c0: 5'-Phosphoribosylformylglycinamide:L-glutamine amido-ligase (ADP-forming) | H2O + ATP + L-Glutamine + N-Formyl-GAR => ADP + Phosphate + L-Glutamate + H+ + 5'-Phosphoribosylformylglycinamidine | cytosol | 6.3.5.3 | THIAE_RS04685 | -
rxn00237_c0: ATP:GDP phosphotransferase | ATP + GDP <=> ADP + GTP | cytosol | 2.7.4.6 | THIAE_RS01335 | -
rxn00838_c0: IMP:L-aspartate ligase (GDP-forming) | GTP + L-Aspartate + IMP => Phosphate + GDP + 2 H+ + Adenylosuccinate | cytosol | 6.3.4.4 | THIAE_RS06900 | -
rxn00800_c0: N6-(1,2-dicarboxyethyl)AMP AMP-lyase (fumarate-forming) | Adenylosuccinate <=> AMP + Fumarate | cytosol | 4.3.2.2 | THIAE_RS05575 | -
rxn03136_c0: 1-(5'-Phosphoribosyl)-5-amino-4-(N-succinocarboxamide)-imidazole AMP-lyase | SAICAR <=> H+ + Fumarate + AICAR | cytosol | 4.3.2.2 | THIAE_RS05575 | -
rxn00095_c0: P1,P4-bis(5'-adenosyl)-tetraphosphate nucleotidebisphosphohydrolase | H2O + AppppA => 2 ADP | cytosol | 3.6.1.41 | THIAE_RS02280 | -
rxn01509_c0: ATP:(d)GMP phosphotransferase | ATP + H+ + dGMP <=> ADP + dGDP | cytosol | 2.7.4.12, 2.7.4.8 | THIAE_RS00475 | -
rxn01353_c0: ATP:dGDP phosphotransferase | ATP + dGDP <=> ADP + dGTP | cytosol | 2.7.4.6 | THIAE_RS01335 | -
rxn03147_c0: 1-(5-Phosphoribosyl)-5-amino-4-carboxyimidazole:L-aspartate ligase (ADP-forming) | ATP + L-Aspartate + 5'-Phosphoribosyl-4-carboxy-5-aminoimidazole => ADP + Phosphate + H+ + SAICAR | cytosol | 6.3.2.6 | THIAE_RS00590 | -
rxn00515_c0: ATP:IDP phosphotransferase | ATP + IDP <=> ADP + ITP | cytosol | 2.7.4.6 | THIAE_RS01335 | -
rxn05231_c0: 2'-Deoxyadenosine 5'-diphosphate:oxidized-thioredoxin 2'-oxidoreductase | ADP + trdrd => H2O + dADP + trdox | cytosol | 1.17.4.1 | THIAE_RS02815 or THIAE_RS02820 | -
rxn01127_c0: ATP:dAMP phosphotransferase | ATP + H+ + dAMP <=> ADP + dADP | cytosol | 2.7.4.11, 2.7.4.3 | THIAE_RS00190 | -
rxn00839_c0: ATP:dADP phosphotransferase | ATP + dADP <=> ADP + dATP | cytosol | 2.7.4.6 | THIAE_RS01335 | -
rxn00303_c0: ATP:GTP 3'-diphosphotransferase | ATP + GTP <=> AMP + 2 H+ + Guanosine 5'-triphosphate,3'-diphosphate | cytosol | 2.7.6.5 | THIAE_RS05080 or THIAE_RS00310 | -
rxn00065_c0: ATP diphosphate-lyase (cyclizing; 3',5'-cyclic-AMP-forming) | ATP => PPi + H+ + cAMP | cytosol | 4.6.1.1 | THIAE_RS05135 or THIAE_RS05135 | -
rxn00834_c0: IMP:NAD+ oxidoreductase | H2O + NAD + IMP <=> NADH + H+ + XMP | cytosol | 1.1.1.205 | THIAE_RS07560 | -
rxn00917_c0: Xanthosine-5'-phosphate:L-glutamine amido-ligase (AMP-forming) | H2O + ATP + L-Glutamine + XMP => PPi + AMP + L-Glutamate + 3 H+ + GMP | cytosol | 6.3.5.2 | THIAE_RS07555 | -
rxn00239_c0: ATP:GMP phosphotransferase | ATP + H+ + GMP <=> ADP + GDP | cytosol | 2.7.4.8 | THIAE_RS00475 | -
rxn05233_c0: 2'-Deoxyguanosine 5'-diphosphate:oxidized-thioredoxin 2'-oxidoreductase | GDP + trdrd => H2O + dGDP + trdox | cytosol | 1.17.4.1 | THIAE_RS02815 or THIAE_RS02820 | -